One subsystem of Path2Models BMID000000141516, a genome-scale metabolic model of Kocuria rhizophila (strain ATCC 9341 / DSM 348 / NBRC 103217 / DC2201): 5 reactions and 3 genes.
The model assigns no subsystems; reactions are grouped by the KEGG pathway of their KEGG reaction, so a group may be only a fragment of its pathway. Arrows are two-way because the pipeline did not curate directions.

1. R06851, EC 1.14.13.-
   H2O + NADP(+) + benzene-1,2,4-triol <-> H(+) + hydroquinone + dioxygen + NADPH  (intracellular)
   Genes: KRH_01660
   KEGG R06851

2. R05448, EC 1.14.13.-
   H2O + 2,6-dichloro-p-hydroquinone + NAD(+) <-> H(+) + NADH(2-) + dioxygen + 2,6-dichlorophenol  (intracellular)
   Genes: KRH_01660
   KEGG R05448

3. R05449, EC 1.14.13.-
   H2O + 2,6-dichloro-p-hydroquinone + Cl(-) + 2 NAD(+) <-> H(+) + 2 NADH(2-) + dioxygen + 2,4,6-trichlorophenol  (intracellular)
   Genes: KRH_01660
   KEGG R05449

4. Resorcinol,NADPH:oxogen oxidoreductase (2-hydroxylating), EC 1.14.13.7
   H2O + NADP(+) + benzene-1,2,4-triol <-> H(+) + dioxygen + resorcinol + NADPH  (intracellular)
   Genes: KRH_22060
   KEGG R05249

5. Chloroacetic acid halidohydrolase, EC 3.8.1.10, 3.8.1.2, 3.8.1.3, 3.8.1.9
   H(+) + glycolate + Cl(-) <-> chloroacetate + H2O  (intracellular)
   Genes: KRH_23010
   KEGG R05287

Genes: KRH_01660, KRH_23010, KRH_22060

Subsystem: Chlorocyclohexane and chlorobenzene degradation